lupulone and humulone biosynthesis in an organism or community that the file does not name
Subsystem of L_lactis_NZ9000 (DriesClose/Validation-PaRMMoSaHN), a genome-scale metabolic model of an organism or community that the file does not name. It holds 3 reactions.

- ATP + CoA + Acetate -> PPi + H+ + AMP + Acetyl-CoA in the cytosol. Acetate:CoA ligase (AMP-forming) (EC 6.2.1.1), no gene assigned.
- ATP + Acetate -> PPi + Acetyl adenylate in the cytosol. ATP:acetate adenylyltransferase (EC 6.2.1.1), no gene assigned.
- CoA + Acetyl adenylate -> H+ + AMP + Acetyl-CoA in the cytosol. acetyl adenylate:CoA acetyltransferase (EC 6.2.1.1), no gene assigned.